One subsystem of AGORA2 Escherichia coli KTE71, a genome-scale metabolic model of Escherichia coli KTE71, version 2.01: 12 reactions and 22 genes.

reaction | equation | compartment | EC | gene rule | PMID
D-Glutamate hydro-lyase (cyclizing) | D-Glutamate <=> 5-Oxo-D-proline + H2O | cytosol | - | A1UE_RS07195 | -
glutamate racemase | D-Glutamate <=> L-glutamate | cytosol | 5.1.1.3 | 1182678.3.4998.peg | -
4-aminobutyrate transaminase | 4-Aminobutanoate + 2-Oxoglutarate <=> L-glutamate + Succinic semialdehyde | cytosol | 2.6.1.19 | A1UE_RS14405 or A1UE_RS06435 | -
L-Alanine Transaminase | 2-Oxoglutarate + L-alanine <=> L-glutamate + Pyruvate | cytosol | 2.6.1.2 | 1182678.3.3121.peg | -
ATP:L-glutamate 1-phosphotransferase | ATP + L-glutamate + H+ <=> ADP + L-Glutamyl 1-phosphate | cytosol | - | A1UE_RS05330 or WP_000111269.1 | -
Glutamine Synthetase | ATP + L-glutamate + Ammonium => ADP + L-glutamine + H+ + phosphate | cytosol | 6.3.1.2 | 1182678.3.4892_18.peg | -
glutaminase | L-glutamine + H2O => L-glutamate + Ammonium | cytosol | 1.4.1.13, 1.4.7.1, 3.5.1.2, 3.5.1.38, 4.3.3.6, 6.3.4.2, 6.3.5.2, 6.3.5.4, 6.3.5.5 | 1182678.3.2099.peg or 1182678.3.867.peg | -
Glutamate Decarboxylase | L-glutamate + H+ => 4-Aminobutanoate + CO2 | cytosol | 4.1.1.15 | (A1UE_RS13625 or A1UE_RS02355) or (WP_001300904.1 or WP_016241061.1) | -
L-Glutamate:NADP+ oxidoreductase (transaminating) | 2 L-glutamate + NADP+ <=> 2-Oxoglutarate + L-glutamine + H+ + NADPH | cytosol | 1.4.1.13 | (A1UE_RS07135 or A1UE_RS03845) and A1UE_RS03850 | -
glutamate synthase (NADH2) | 2-Oxoglutarate + L-glutamine + H+ + NADH => 2 L-glutamate + NAD+ | cytosol | 1.4.1.13 | 1182678.3.3277_2.peg or 1182678.3.3910_2.peg or 1182678.3.4187_1.peg or 1182678.3.4188_2.peg | -
1-pyrroline-5-carboxylate dehydrogenase | 1-Pyrroline-5-carboxylate + 2 H2O + NAD+ => L-glutamate + H+ + NADH | cytosol | 1.5.1.12 | A1UE_RS16060 | -
1-pyrroline-5-carboxylate dehydrogenase | L-Glutamate 5-semialdehyde + H2O + NAD+ => L-glutamate + 2 H+ + NADH | cytosol | 1.5.1.12 | A1UE_RS16060 | -

Subsystem: Glutamate metabolism